One subsystem of AGORA 1.03 Brevibacillus agri BAB-2500, a genome-scale metabolic model of Brevibacillus agri BAB-2500: 12 reactions and 16 genes.

1. mannitol-1-phosphate 5-dehydrogenase, EC 1.1.1.17
   D-Mannitol 1-phosphate + Nicotinamide adenine dinucleotide <=> D-Fructose 6-phosphate + proton + Nicotinamide adenine dinucleotide - reduced  (cytosol)
   Genes: ((g.25856.CDS.887)) or ((g.25856.CDS.887))

2. Mannose-6-Phosphate Isomerase, EC 5.3.1.8
   D-Mannose 6-phosphate <=> D-Fructose 6-phosphate  (cytosol)
   Genes: g.25856.CDS.4774 or g.25856.CDS.2153 or g.25856.CDS.3751

3. UTP:D-Fructose-6-Phosphate 1-Phosphotransferase
   D-Fructose 6-phosphate + UTP => D-Fructose 1,6-bisphosphate + proton + UDP  (cytosol)
   Genes: g.25856.CDS.479 or g.25856.CDS.20

4. mannose-1-phosphate guanylyltransferase, EC 2.7.7.13
   GTP + proton + D-Mannose 1-phosphate => GDP-alpha-D-mannose(2-) + Diphosphate  (cytosol)
   Genes: ((g.25856.CDS.3957)) or ((g.25856.CDS.3957))

5. GDP-D-Mannose Dehydratase, EC 4.2.1.47
   GDP-alpha-D-mannose(2-) => GDP-4-dehydro-6-deoxy-alpha-D-mannose(2-) + Water  (cytosol)
   Genes: g.25856.CDS.3850

6. Mannose-1-Phosphate Guanylyltransferase (GDP), EC 2.7.7.22
   GDP + proton + D-Mannose 1-phosphate => GDP-alpha-D-mannose(2-) + hydrogenphosphate  (cytosol)
   Genes: ((g.25856.CDS.3955)) or ((g.25856.CDS.3955))

7. Phosphomannomutase, EC 5.4.2.8
   D-Mannose 1-phosphate <=> D-Mannose 6-phosphate  (cytosol)
   Genes: g.25856.CDS.3957 or g.25856.CDS.3154

8. xylose isomerase, EC 5.3.1.5
   D-glucose <=> D-Fructose  (cytosol)
   Genes: g.25856.CDS.1137

9. Hexokinase (D-Fructose:ATP), EC 2.7.1.1, 2.7.1.4
   ATP + D-Fructose => ADP + D-Fructose 6-phosphate + proton  (cytosol)
   Genes: g.25856.CDS.3640

10. Ketohexokinase, EC 2.7.1.3
   ATP + D-Fructose => ADP + D-Fructose 1-phosphate + proton  (cytosol)
   Genes: g.25856.CDS.3678

11. D-Fructose 1-Phosphate D-Glyceraldehyde-3-Phosphate-Lyase, EC 4.1.2.13
   D-Fructose 1-phosphate <=> Dihydroxyacetone phosphate + D-Glyceraldehyde  (cytosol)
   Genes: g.25856.CDS.664 or g.25856.CDS.234

12. Triokinase, EC 2.7.1.28
   ATP + D-Glyceraldehyde => ADP + Glyceraldehyde 3-phosphate + proton  (cytosol)
   Genes: g.25856.CDS.3236

Genes: g.25856.CDS.664, g.25856.CDS.234, g.25856.CDS.3850, g.25856.CDS.3640, g.25856.CDS.3678, g.25856.CDS.887, g.25856.CDS.3957, g.25856.CDS.3955, g.25856.CDS.4774, g.25856.CDS.2153, g.25856.CDS.3751, g.25856.CDS.3154, g.25856.CDS.3236, g.25856.CDS.1137, g.25856.CDS.479, g.25856.CDS.20

Subsystem: Fructose and mannose metabolism